A KEGG organism pathway
Organism: Xylella fastidiosa M23 (Prokaryotes > Bacteria > other Gammaproteobacteria > Xylella)
Projected from a reference pathway through KEGG orthologs, so not all of it need apply to this organism.

Reactions
di-trans,poly-cis-Undecaprenyl diphosphate => di-trans,poly-cis-Undecaprenyl phosphate. di-trans,poly-cis-Undecaprenyl diphosphate + H2O <=> di-trans,poly-cis-Undecaprenyl phosphate + Orthophosphate (R05627, EC 3.6.1.27). Catalysed by undecaprenyl-diphosphatase: XfasM23_1091.

Name of this pathway: Teichoic acid biosynthesis - Xylella fastidiosa M23
KEGG pathway xfn00552
Class: Metabolism > Glycan biosynthesis and metabolism
